Path2Models BMID000000140382: Polyketide sugar unit biosynthesis
Organism: Leptospira biflexa serovar Patoc (strain Patoc 1 / ATCC 23582 / Paris)
2 reactions and 3 genes.
The model assigns no subsystems; reactions are grouped by the KEGG pathway of their KEGG reaction, so a group may be only a fragment of its pathway. Arrows are two-way because the pipeline did not curate directions.

- H2O + dTDP-4-dehydro-6-deoxy-alpha-D-glucose <-> dTDP-alpha-D-glucose in the intracellular. dTDPglucose 4,6-hydro-lyase (EC 4.2.1.46), encoded by LEPBI_I2039 or LEPBI_I3232.
- H(+) + diphosphate(3-) + dTDP-alpha-D-glucose <-> H(+) + dTTP(3-) + alpha-D-glucose 1-phosphate(2-) in the intracellular. dTTP:alpha-D-glucose-1-phosphate thymidylyltransferase (EC 2.7.7.24, 2.7.7.33), encoded by LEPBI_I2040.